One subsystem of AGORA2 Salmonella enterica subsp enterica serovar Agona str 59 F 08, a genome-scale metabolic model of Salmonella enterica subsp enterica serovar Agona str 59 F 08, version 2.01: 5 reactions and 6 genes.

1. Dimethylallyltranstransferase, EC 2.5.1.1
   Dimethylallyl diphosphate + Isopentenyl diphosphate -> Geranyl diphosphate + Diphosphate  (cytosol)
   Genes: (SA59_RS08590 or WP_000348074.1) and unknown genes and (SA59_RS15320 or WP_001047354.1)
   Rhea 22411; KEGG R01658; MetaNetX MNXR97512

2. Geranyltranstransferase, EC 2.5.1.10
   Geranyl diphosphate + Isopentenyl diphosphate -> Farnesyl diphosphate + Diphosphate  (cytosol)
   Genes: (unknown gene and (SA59_RS08590 or WP_000348074.1) and unknown gene and (SA59_RS15320 or WP_001047354.1)) or (SA59_RS08590 or WP_000348074.1)
   Rhea 19364; KEGG R02003; MetaNetX MNXR99634

3. Farnesyltranstransferase, EC 2.5.1.29
   Farnesyl diphosphate + Isopentenyl diphosphate -> 2-trans,6-trans,10-trans-geranylgeranyl diphosphate(3-) + Diphosphate  (cytosol)
   Genes: SA59_RS15320 or WP_001047354.1
   MetaNetX MNXR55435

4. Farnesyltranstransferase (Trans, Trans, Cis-Geranylgeranyl Diphosphate-Generating), EC 2.5.1.-
   Farnesyl diphosphate + Isopentenyl diphosphate -> Diphosphate + trans,trans,cis-Geranylgeranyl diphosphate  (cytosol)
   Genes: SA59_RS16900
   MetaNetX MNXR99666

5. Squalene epoxidase (nad[c])
   H+ + NADH + O2 + squalene -> (S)-2,3-epoxysqualene + H2O + NAD+  (cytosol)
   Genes: WP_000826828.1
   MetaNetX MNXR4898

Subsystem: Cholesterol metabolism